Glycine, serine, alanine, and threonine metabolism in Escherichia coli KTE99
Subsystem of AGORA2 Escherichia coli KTE99, a genome-scale metabolic model of Escherichia coli KTE99, version 2.01. It holds 23 reactions and 44 genes.

1. aspartate kinase, irreversible
   L-aspartate + ATP => 4-Phospho-L-aspartate + ADP  (cytosol)
   Genes: 1169371.3.4270.peg or 1169371.3.4360.peg or 1169371.3.94.peg

2. aspartate-semialdehyde dehydrogenase, EC 1.2.1.11
   L-Aspartate 4-semialdehyde + NADP+ + phosphate <=> 4-Phospho-L-aspartate + H+ + NADPH  (cytosol)
   Genes: 1169371.3.2453_2.peg or 1169371.3.3680_2.peg

3. Choline sulfate sulfohydrolase, EC 3.1.6.6
   Choline sulfate + H2O => Choline + H+ + sulfate  (cytosol)
   Genes: WI3_RS04225

4. choline dehydrogenase, EC 1.1.1.-, 1.1.1.1
   Choline + NAD+ => betaine aldehyde + H+ + NADH  (cytosol)
   Genes: (WI3_RS21275 or WP_001159131.1) or (WI3_RS16825 or WI3_RS04880 or WI3_RS15935 or WP_001058819.1 or WP_000737369.1 or WP_001528388.1 or WI3_RS01090 or WI3_RS21205 or WP_000234746.1 or WI3_RS19725 or WI3_RS03200)

5. betaine-aldehyde dehydrogenase, EC 1.2.1.8
   betaine aldehyde + H2O + NAD+ => glycine betaine + 2 H+ + NADH  (cytosol)
   Genes: WI3_RS21270

6. betaine-aldehyde dehydrogenase, EC 1.2.1.8
   betaine aldehyde + H2O + NADP+ => glycine betaine + 2 H+ + NADPH  (cytosol)
   Genes: WI3_RS21270

7. homoserine dehydrogenase (NADH), EC 1.1.1.3
   L-homoserine + NAD+ <=> L-Aspartate 4-semialdehyde + H+ + NADH  (cytosol)
   Genes: 1169371.3.4270_1.peg or 1169371.3.94_1.peg

8. homoserine dehydrogenase (NADPH), EC 1.1.1.3
   L-homoserine + NADP+ <=> L-Aspartate 4-semialdehyde + H+ + NADPH  (cytosol)
   Genes: 1169371.3.4270.peg or 1169371.3.94.peg

9. homoserine kinase, EC 2.7.1.39
   ATP + L-homoserine => ADP + H+ + O-phosphonato-L-homoserine(2-)  (cytosol)
   Genes: 1169371.3.95_6.peg

10. Threonine Synthase, EC 4.2.3.1
   H2O + O-phosphonato-L-homoserine(2-) => phosphate + L-threonine  (cytosol)
   Genes: 1169371.3.96.peg

11. Threonine aldolase
   L-threonine => Acetaldehyde + Glycine  (cytosol)
   Genes: 1169371.3.938.peg

12. glycine-cleavage complex, EC 1.4.4.2
   Glycine + H+ + Lipoylprotein => S-Aminomethyldihydrolipoylprotein + CO2  (cytosol)
   Genes: WI3_RS08845

13. glycine cleavage complex, EC 2.1.2.10
   S-Aminomethyldihydrolipoylprotein + 5,6,7,8-Tetrahydrofolate => Dihydrolipolprotein + 5,10-Methylenetetrahydrofolate + Ammonium  (cytosol)
   Genes: (WI3_RS08840 and WI3_RS08835) or (WP_001028626.1 or WI3_RS10645)

14. glycine-cleavage complex, EC 1.8.1.4
   Dihydrolipolprotein + NAD+ => H+ + Lipoylprotein + NADH  (cytosol)
   Genes: WI3_RS22235 or (WI3_RS08840 and WI3_RS08845) or (WI3_RS08840 and unknown genes

15. Glycine Hydroxymethyltransferase, Reversible, EC 2.1.2.1
   L-serine + 5,6,7,8-Tetrahydrofolate <=> Glycine + H2O + 5,10-Methylenetetrahydrofolate  (cytosol)
   Genes: 1169371.3.2698.peg

16. glycine C-acetyltransferase, EC 2.3.1.29
   Acetyl-CoA + Glycine <=> L-2-amino-3-oxobutanoic acid + CoA  (cytosol)
   Genes: 1169371.3.3139_5.peg or 1169371.3.3886_4.peg

17. L-threonine dehydrogenase, EC 1.1.1.103
   NAD+ + L-threonine => L-2-amino-3-oxobutanoic acid + H+ + NADH  (cytosol)
   Genes: 1169371.3.3885.peg

18. L-Threonine Deaminase, EC 4.3.1.19
   L-threonine => 2-Oxobutanoate + Ammonium  (cytosol)
   Genes: 1169371.3.3342_2.peg or 1169371.3.4081_3.peg

19. O-carbamoyl-L-serine ammonia-lyase (decarboxylating; pyruvate-forming)
   H2O + H+ + O-Carbamoyl-L-serine <=> CO2 + 2 Ammonium + Pyruvate  (cytosol)
   Genes: WP_000626404.1

20. 3-Phospho-D-glycerateNAD+ 2-oxidoreductase, EC 1.1.1.95
   3-Phospho-D-glycerate + NAD+ <=> 3-phosphonatooxypyruvate(3-) + H+ + NADH  (cytosol)
   Genes: 1169371.3.2950.peg

21. Phosphoserine Transaminase, EC 2.6.1.52
   3-phosphonatooxypyruvate(3-) + L-glutamate => 2-Oxoglutarate + O-Phospho-L-serine  (cytosol)
   Genes: 1169371.3.977_2.peg

22. Phosphoserine Phosphatase (L-Serine), EC 3.1.3.3
   H2O + O-Phospho-L-serine => phosphate + L-serine  (cytosol)
   Genes: 1169371.3.2708_6.peg or 1169371.3.75_4.peg

23. d_Serine deaminase, EC 4.3.1.18
   D-serine => Ammonium + Pyruvate  (cytosol)
   Genes: WI3_RS11195 or WP_000426391.1

Genes: 1169371.3.2453_2.peg, 1169371.3.3680_2.peg, 1169371.3.4270.peg, 1169371.3.4360.peg, 1169371.3.94.peg, WI3_RS21270, WI3_RS21275, WP_001159131.1, WI3_RS16825, WI3_RS04880, WI3_RS15935, WP_001058819.1, WP_000737369.1, WP_001528388.1, WI3_RS01090, WI3_RS21205, WP_000234746.1, WI3_RS19725, WI3_RS03200, WI3_RS04225, WI3_RS08845, WI3_RS08840, WI3_RS08835, WP_001028626.1, WI3_RS10645, WI3_RS22235, 1169371.3.2698.peg, 1169371.3.3139_5.peg, 1169371.3.3886_4.peg, 1169371.3.4270_1.peg, 1169371.3.94_1.peg, 1169371.3.95_6.peg, WP_000626404.1, 1169371.3.2950.peg, 1169371.3.977_2.peg, 1169371.3.2708_6.peg, 1169371.3.75_4.peg, WI3_RS11195, WP_000426391.1, 1169371.3.938.peg, 1169371.3.3885.peg, 1169371.3.3342_2.peg, 1169371.3.4081_3.peg, 1169371.3.96.peg